Xenobiotics metabolism in Enterococcus casseliflavus EC10
Subsystem of AGORA2 Enterococcus casseliflavus EC10, a genome-scale metabolic model of Enterococcus casseliflavus EC10, version 2.01. It holds 37 reactions and 38 genes.

- Aldophosphamide + H+ + NADH ⇌ Alcophosphamide + NAD+ in the cytosol. alcophosphamide:NAD+ oxidoreductase, encoded by ECAG_RS11060 or WP_034869045.1 or WP_005225479.1 or ECAG_RS12005 or P0G38_RS03100 [WP_005228431.1] or WP_050759609.1 or ECAG_RS14125 or WP_005229982.1 or WP_034868556.1 or ECAG_RS06280.
- H2O + NAD+ + o-Formylbenzoic acid ⇌ 2 H+ + NADH + Phthalate in the cytosol. 2-carboxybenzaldehyde dehydrogenase, encoded by WP_034869085.1 or ECAG_RS10210.
- H+ + 2,3,5-Trichloro-cis,cis-muconate ⇌ Hydrochloric Acid + 2,5-Dichloro-carboxymethylenebut-2-en-4-olide in the cytosol. 2-chloro-2,5-dihydro-5-oxofuran-2-acetate lyase, encoded by WP_005231974.1.
- 3-Chloro-cis,cis-muconate + H+ ⇌ Hydrochloric Acid + 4-Carboxymethylenebut-2-en-4-olide in the cytosol. 3-Chloro-cis,cis-muconate cycloisomerisation, encoded by WP_005231974.1.
- Hydrochloric Acid + trans-2-Chlorodienelactone ⇌ 2,5-Dichloro-cis,cis-muconate + H+ in the cytosol. 2,5-Dichloro-cis,cis-muconate synthase, encoded by WP_005231974.1.
- Dichloromethane + H2O ⇌ 2 Hydrochloric Acid + formaldehyde in the cytosol. Dichloromethane chloride-lyase (chloride-hydrolysing), encoded by WP_005229706.1 or ECAG_RS13540.
- formaldehyde + Mycothiol + NAD+ ⇌ H+ + NADH + S-Formylmycothiol in the cytosol. formaldehyde:NAD+ oxidoreductase (mycothiol-formylating), encoded by WP_034869085.1 or ECAG_RS10210.
- Cyanohydrin ⇌ hydrogen cyanide + Ketone in the cytosol. Cyanohydrin benzaldehyde-lyase, encoded by WP_005229263.1.
- cis-3-Chloro-2-propene-1-ol + NAD+ ⇌ cis-3-Chloroallyl aldehyde + H+ + NADH in the cytosol. cis-3-Chloro-2-propene-1-ol:NAD+ oxidoreductase, encoded by ECAG_RS14125 or WP_005229982.1 or ECAG_RS06280 or WP_034868556.1 or P0G38_RS03100 [WP_005228431.1] or WP_050759609.1 or ECAG_RS11060 or WP_034869045.1 or ECAG_RS12005 or WP_005225479.1.
- Cyclopropylmelamine + H2O + H+ ⇌ N-Cyclopropylammeline + Ammonium in the cytosol. Cyromazine hydrolase, encoded by ECAG_RS14570.
- N-Cyclopropylammeline + H2O + H+ ⇌ N-Cyclopropylammelide + Ammonium in the cytosol. N-Cyclopropylammeline Hydrolase, encoded by ECAG_RS14570.
- N-Cyclopropylammelide + H2O + H+ ⇌ Cyanuric acid + Cyclopropylamine in the cytosol. N-Cyclopropylammelide Hydrolase, encoded by ECAG_RS14570.
- Cephalosporin C + H2O ⇌ Acetate + Deacetylcephalosporin C + H+ in the cytosol. Cephalosporin-C acetylhdrolase, encoded by WP_034868498.1.
- 5,6-Dihydro-5-fluorouracil + H2O ⇌ alpha-Fluoro-beta-ureidopropionic acid + H+ in the cytosol. 5,6-dihydro-5-fluorouracil amidohydrolase, encoded by ECAG_RS14390.
- 5-Deoxy-5-fluorocytidine + H2O + H+ ⇌ 5-Deoxy-5-fluorouridine + Ammonium in the cytosol. 5-deoxy-5-fluorocytidine aminohydrolase, encoded by ECAG_RS03155.
- N-Formimino-L-aspartate ⇌ H2O + Imidazolone acetate in the cytosol. N-Formimino-L-aspartate hydroxylase, encoded by ECAG_RS11180.
- H2O + N-Formimino-L-aspartate ⇌ N-Formyl-L-aspartate + Ammonium in the cytosol. N-Formimino-L-aspartate iminohydrolase, encoded by ECAG_RS01180.
- 5-Fluorodeoxyuridine + ATP ⇌ 5-Fluorodeoxyuridine monophosphate + ADP in the cytosol. ATP:5-fluorodeoxyuridine 5-phosphotransferase, encoded by WP_005225743.1.
- 2-Fluoro-cis,cis-muconate + H+ ⇌ 5-Fluoromuconolactone in the cytosol. 5-fluoromuconolactone lyase (decyclizing), encoded by WP_005231974.1.
- 5-Fluorouracil + H+ + 5-Phospho-alpha-D-ribose 1-diphosphate ⇌ 5-Fluorouridine monophosphate + Diphosphate in the cytosol. 5-fluorouridine monophosphate:diphosphate phospho-alpha-D-ribosyl-transferase, encoded by WP_016611027.1 or WP_034869161.1 or ECAG_RS14235.
- epsilon-Caprolactam + H2O ⇌ 6-Aminohexanoate in the cytosol. 2-Hydroxy-cyclohexan-1-one amidohydrolase, encoded by ECAG_RS11180.
- Chloral Hydrate + H+ + NADH → Trichloroethanol + H2O + NAD+ in the cytosol. Trichloroethanol:NAD+ Oxidoreductase (EC 1.1.1.1), encoded by P0G38_RS03100 [WP_005228431.1] or WP_050759609.1 or WP_034868556.1 or ECAG_RS06280 or WP_005229982.1 or ECAG_RS14125 or WP_005225479.1 or ECAG_RS12005 or ECAG_RS11060 or WP_034869045.1.
- 2-Hydroxy-4-hydroxymethyl-benzaldehyde + H2O + NAD+ ⇌ 4-Hydroxymethylsalicylate + 2 H+ + NADH in the cytosol. 4-Hydroxymethylsalicylaldehyde: NAD+ Oxidoreductase, encoded by WP_034869085.1 or ECAG_RS10210.
- 1-Hydroxy-2-naphthaldehyde + H2O + NAD+ ⇌ 1-Hydroxy-2-naphthoate + 2 H+ + NADH in the cytosol. 1-Hydroxy-2-naphthaldehyde: NAD+ Oxidoreductase, encoded by WP_034869085.1 or ECAG_RS10210.
- 4-Hydroxy-5-phenyltetrahydro-1,3-oxazin-2-one + NAD+ ⇌ 5-Phenyl-1,3-oxazinane-2,4-dione + H+ + NADH in the cytosol. 4-hydroxy-5-phenyltetrahydro-1,3-oxazin-2-one:NAD+ oxidoreductase, encoded by WP_050759609.1 or P0G38_RS03100 [WP_005228431.1] or ECAG_RS06280 or WP_034868556.1 or WP_005229982.1 or ECAG_RS14125 or ECAG_RS12005 or WP_005225479.1 or WP_034869045.1 or ECAG_RS11060.
- ATP + Deoxy-5-methylcytidylate ⇌ 5-Methyldeoxycytidine diphosphate + ADP in the cytosol. ATP:5-methyldeoxycytidine-5-phosphate phosphotransferase, encoded by WP_005229433.1.
- H2O + 2-Hydroxy-3-methylbenzaldehyde + NAD+ ⇌ 3-Methylsalicylate + 2 H+ + NADH in the cytosol. 3-Methylsalicylaldehyde: NAD+ Oxidoreductase, encoded by ECAG_RS10210 or WP_034869085.1.
- 1-Naphthaldehyde + H2O + NAD+ ⇌ alpha-Naphthoic acid + 2 H+ + NADH in the cytosol. 1-Naphthaldehyde: NAD+ Oxidoreductase, encoded by ECAG_RS10210 or WP_034869085.1.
- 2-Naphthaldehyde + H2O + NAD+ ⇌ beta-Naphthoic acid + 2 H+ + NADH in the cytosol. 2-Naphthaldehyde: NAD+ Oxidoreductase, encoded by WP_034869085.1 or ECAG_RS10210.
- H2O + Penicillin ⇌ H+ + Penicilloic acid in the cytosol. Penicillin hydrolase, encoded by ECAG_RS14390.
- H2O + Penicillin G → Benzylpenicilloic acid + H+ in the cytosol. Penicillin G Hydrolase, encoded by ECAG_RS14390.
- 2-Phenyl-1,3-propanediol monocarbamate + NAD+ ⇌ 3-Carbamoyl-2-phenylpropionaldehyde + H+ + NADH in the cytosol. 2-phenyl-1,3-propanediol monocarbamate:NAD+ oxidoreductase, encoded by ECAG_RS06280 or WP_034868556.1 or ECAG_RS14125 or WP_005229982.1 or WP_050759609.1 or P0G38_RS03100 [WP_005228431.1] or WP_005225479.1 or ECAG_RS12005 or WP_034869045.1 or ECAG_RS11060.
- ATP + Streptomycin ⇌ ADP + Streptomycin 6-phosphate in the cytosol. ATP:streptomycin 6-phosphotransferase, encoded by ECAG_RS09920 or WP_050759599.1 or WP_005228091.1 or ECAG_RS01595.
- H2O + Triacetate lactone ⇌ Triacetate in the cytosol. Triacetolactone lactonohydrolase, encoded by ECAG_RS06045.
- NAD+ + trans-3-Chloro-2-propene-1-ol ⇌ H+ + NADH + trans-3-Chloroallyl aldehyde in the cytosol. trans-3-Chloro-2-propene-1-ol:NAD+ oxidoreductase, encoded by ECAG_RS06280 or WP_034868556.1 or ECAG_RS14125 or WP_005229982.1 or WP_050759609.1 or P0G38_RS03100 [WP_005228431.1] or WP_005225479.1 or ECAG_RS12005 or WP_034869045.1 or ECAG_RS11060.
- 6-Thioinosine 5-monophosphate + H2O + NAD+ ⇌ 6-Thioxanthine 5-monophosphate + H+ + NADH in the cytosol. 6-thioinosine 5-monophosphate:NAD+ oxidoreductase, encoded by guaB [WP_005226250.1].
- ATP + Viomycin ⇌ ADP + H+ + O-Phosphoviomycin in the cytosol. ATP:viomycin O-phosphotransferase, encoded by P0G38_RS09620 [WP_005225980.1] or WP_005229751.1 or WP_005225758.1 or ECAG_RS03480 or WP_005226011.1.

Genes: ECAG_RS11060, WP_034869045.1, WP_005225479.1, ECAG_RS12005, P0G38_RS03100, WP_050759609.1, ECAG_RS14125, WP_005229982.1, WP_034868556.1, ECAG_RS06280, WP_034869085.1, ECAG_RS10210, WP_005231974.1, WP_005229263.1, ECAG_RS14570, WP_034868498.1, WP_005229706.1, ECAG_RS13540, ECAG_RS14390, ECAG_RS03155, ECAG_RS11180, ECAG_RS01180, WP_005225743.1, WP_016611027.1, WP_034869161.1, ECAG_RS14235, WP_005229433.1, ECAG_RS09920, WP_050759599.1, WP_005228091.1, ECAG_RS01595, ECAG_RS06045, guaB, P0G38_RS09620, WP_005229751.1, WP_005225758.1, ECAG_RS03480, WP_005226011.1